Metabolic pathways - Nonomuraea phyllanthi (part 1 of 9)
KEGG pathway now01100
Organism: Nonomuraea phyllanthi (Prokaryotes > Bacteria > Actinomycetota > Nonomuraea)
Genes are placed on KEGG's reference pathway by orthology. The organism may not use every step.
Class: Pathway map

Citrate cycle (TCA cycle, Krebs cycle) (module M00009, complete in this genome):
1. Acetyl-CoA + Oxaloacetate <=> Citrate. Citrate + CoA <=> Acetyl-CoA + H2O + Oxaloacetate (R00351, EC 2.3.3.1, 2.3.3.3, 2.3.3.5). Catalysed by citrate synthase: GBF35_04495, GBF35_31475, GBF35_35835; 2-methylcitrate synthase: GBF35_05615; citrate (Re)-synthase: GBF35_35840.
2. Citrate <=> Isocitrate. Citrate <=> cis-Aconitate + H2O (R01325, EC 4.2.1.3). Catalysed by aconitate hydratase A / 2-methylisocitrate dehydratase: acnA (GBF35_37035). Then: Isocitrate <=> cis-Aconitate + H2O (R01900, EC 4.2.1.3). Catalysed by aconitate hydratase A / 2-methylisocitrate dehydratase: acnA. Alternatively: Citrate <=> Isocitrate (R01324, EC 4.2.1.3). Catalysed by aconitate hydratase A / 2-methylisocitrate dehydratase: acnA.
3. Isocitrate <=> 2-Oxoglutarate. Isocitrate + NADP+ <=> Oxalosuccinate + NADPH + H+ (R01899, EC 1.1.1.42). Catalysed by isocitrate dehydrogenase: GBF35_05625. Then: Oxalosuccinate <=> 2-Oxoglutarate + CO2 (R00268, EC 1.1.1.42). Catalysed by isocitrate dehydrogenase: GBF35_05625. Alternatively: Isocitrate + NADP+ <=> 2-Oxoglutarate + CO2 + NADPH + H+ (R00267, EC 1.1.1.42). Catalysed by isocitrate dehydrogenase: GBF35_05625.
4. 2-Oxoglutarate + Enzyme N6-(lipoyl)lysine => [Dihydrolipoyllysine-residue succinyltransferase] S-succinyldihydrolipoyllysine. 2-Oxoglutarate + Thiamin diphosphate <=> 3-Carboxy-1-hydroxypropyl-ThPP + CO2 (R00621, EC 1.2.4.2). Catalysed by multifunctional 2-oxoglutarate metabolism enzyme: GBF35_43515. Then: 3-Carboxy-1-hydroxypropyl-ThPP + Enzyme N6-(lipoyl)lysine <=> [Dihydrolipoyllysine-residue succinyltransferase] S-succinyldihydrolipoyllysine + Thiamin diphosphate (R03316, EC 1.2.4.2). Catalysed by multifunctional 2-oxoglutarate metabolism enzyme: GBF35_43515. Alternatively: 2-Oxoglutarate + Enzyme N6-(lipoyl)lysine <=> [Dihydrolipoyllysine-residue succinyltransferase] S-succinyldihydrolipoyllysine + CO2 (R01700, EC 1.2.4.2). Catalysed by multifunctional 2-oxoglutarate metabolism enzyme: GBF35_43515.
5. [Dihydrolipoyllysine-residue succinyltransferase] S-succinyldihydrolipoyllysine => Succinyl-CoA + Enzyme N6-(dihydrolipoyl)lysine. Succinyl-CoA + Enzyme N6-(dihydrolipoyl)lysine <=> CoA + [Dihydrolipoyllysine-residue succinyltransferase] S-succinyldihydrolipoyllysine (R02570, EC 2.3.1.61). Catalysed by 2-oxoglutarate dehydrogenase E2 component (dihydrolipoamide succinyltransferase): GBF35_21195; multifunctional 2-oxoglutarate metabolism enzyme: GBF35_43515.
6. Enzyme N6-(dihydrolipoyl)lysine <=> Enzyme N6-(lipoyl)lysine. Enzyme N6-(dihydrolipoyl)lysine + NAD+ <=> Enzyme N6-(lipoyl)lysine + NADH + H+ (R07618, EC 1.8.1.4). Catalysed by dihydrolipoyl dehydrogenase: lpdA (GBF35_17170), lpdA (GBF35_48185).
Alternative to steps 4-5: 2-Oxoglutarate <=> Succinyl-CoA. 2 Reduced ferredoxin + Succinyl-CoA + CO2 + 2 H+ <=> 2 Oxidized ferredoxin + 2-Oxoglutarate + CoA (R01197, EC 1.2.7.11, 1.2.7.3). Catalysed by 2-oxoglutarate/2-oxoacid ferredoxin oxidoreductase subunit alpha: GBF35_02850; 2-oxoglutarate/2-oxoacid ferredoxin oxidoreductase subunit beta: GBF35_02845.
7. Succinyl-CoA <=> Succinate. ATP + Succinate + CoA <=> ADP + Orthophosphate + Succinyl-CoA (R00405, EC 6.2.1.5). Catalysed by succinyl-CoA synthetase alpha subunit: sucD (GBF35_05480), sucD (GBF35_11935); succinyl-CoA synthetase beta subunit: sucC (GBF35_05485), sucC (GBF35_11930).
8. Succinate <=> Fumarate. Quinone + Succinate <=> Hydroquinone + Fumarate (R02164, EC 1.3.5.1). Catalysed by succinate dehydrogenase flavoprotein subunit: GBF35_14300, sdhA (GBF35_44555), GBF35_44590; succinate dehydrogenase iron-sulfur subunit: GBF35_44550, GBF35_44595; succinate dehydrogenase cytochrome b subunit: GBF35_44560; succinate dehydrogenase flavoprotein subunit: frdA (GBF35_35555); succinate dehydrogenase iron-sulfur subunit: sdhB (GBF35_35550); succinate dehydrogenase subunit C: GBF35_35545; succinate dehydrogenase subunit D: GBF35_35540.
9. Fumarate <=> (S)-Malate. (S)-Malate <=> Fumarate + H2O (R01082, EC 4.2.1.2). Catalysed by fumarate hydratase, class II: GBF35_44795.
10. (S)-Malate <=> Oxaloacetate. (S)-Malate + NAD+ <=> Oxaloacetate + NADH + H+ (R00342, EC 1.1.1.37). Catalysed by malate dehydrogenase: GBF35_05660. Alternatively: (S)-Malate + Quinone <=> Oxaloacetate + Hydroquinone (R00361, EC 1.1.5.4). Catalysed by malate dehydrogenase (quinone): mqo (GBF35_40300).

Pentose phosphate pathway (Pentose phosphate cycle) (module M00004, complete in this genome):
1. beta-D-Glucose 6-phosphate <=> D-Glucono-1,5-lactone 6-phosphate. beta-D-Glucose 6-phosphate + NADP+ <=> D-Glucono-1,5-lactone 6-phosphate + NADPH + H+ (R02736, EC 1.1.1.363, 1.1.1.49). Catalysed by glucose-6-phosphate 1-dehydrogenase: zwf (GBF35_20130), zwf (GBF35_21130), GBF35_24770, GBF35_33005. Alternatively: beta-D-Glucose 6-phosphate + NAD+ <=> D-Glucono-1,5-lactone 6-phosphate + NADH + H+ (R10907, EC 1.1.1.363). Catalysed by glucose-6-phosphate 1-dehydrogenase: zwf, GBF35_24770, GBF35_33005.
2. D-Glucono-1,5-lactone 6-phosphate <=> 6-Phospho-D-gluconate. D-Glucono-1,5-lactone 6-phosphate + H2O <=> 6-Phospho-D-gluconate (R02035, EC 3.1.1.31). Catalysed by 6-phosphogluconolactonase: pgl (GBF35_33015); 6-phosphogluconolactonase: GBF35_17820.
3. 6-Phospho-D-gluconate <=> D-Ribulose 5-phosphate. 6-Phospho-D-gluconate + NADP+ <=> D-Ribulose 5-phosphate + CO2 + NADPH + H+ (R01528, EC 1.1.1.44). Catalysed by 6-phosphogluconate dehydrogenase: gnd (GBF35_00015), gndA (GBF35_21475), gnd (GBF35_28095). Alternatively: 6-Phospho-D-gluconate + NAD+ <=> D-Ribulose 5-phosphate + CO2 + NADH + H+ (R10221, EC 1.1.1.343). Catalysed by 6-phosphogluconate dehydrogenase: gnd, gndA.
4. D-Ribulose 5-phosphate <=> D-Xylulose 5-phosphate (R01529, EC 5.1.3.1). Catalysed by ribulose-phosphate 3-epimerase: rpe (GBF35_18165).
5. From the product of step 3: D-Ribulose 5-phosphate <=> D-Ribose 5-phosphate. D-Ribose 5-phosphate <=> D-Ribulose 5-phosphate (R01056, EC 5.3.1.6). Catalysed by ribose 5-phosphate isomerase B: GBF35_39230, GBF35_41285.
6. D-Ribose 5-phosphate + D-Xylulose 5-phosphate <=> Sedoheptulose 7-phosphate + D-Glyceraldehyde 3-phosphate. Sedoheptulose 7-phosphate + D-Glyceraldehyde 3-phosphate <=> D-Ribose 5-phosphate + D-Xylulose 5-phosphate (R01641, EC 2.2.1.1). Catalysed by transketolase: GBF35_12910, GBF35_12915, GBF35_32990, GBF35_42015.
7. Sedoheptulose 7-phosphate + D-Glyceraldehyde 3-phosphate <=> D-Erythrose 4-phosphate + D-Fructose 6-phosphate (R08575, EC 2.2.1.2). Catalysed by transaldolase: tal (GBF35_32995).
8. D-Erythrose 4-phosphate + D-Xylulose 5-phosphate <=> D-Fructose 6-phosphate + D-Glyceraldehyde 3-phosphate. D-Fructose 6-phosphate + D-Glyceraldehyde 3-phosphate <=> D-Erythrose 4-phosphate + D-Xylulose 5-phosphate (R01067, EC 2.2.1.1). Catalysed by transketolase: GBF35_12910, GBF35_12915, GBF35_32990, GBF35_42015.
9. D-Fructose 6-phosphate <=> alpha-D-Glucose 6-phosphate. alpha-D-Glucose 6-phosphate <=> D-Fructose 6-phosphate (R13199, EC 5.3.1.9). Catalysed by glucose-6-phosphate isomerase: GBF35_21125, GBF35_33000; glucose/mannose-6-phosphate isomerase: GBF35_06670.
10. alpha-D-Glucose 6-phosphate <=> beta-D-Glucose 6-phosphate (R02739, EC 5.3.1.9). Catalysed by glucose-6-phosphate isomerase: GBF35_21125, GBF35_33000; glucose/mannose-6-phosphate isomerase: GBF35_06670.

Valine/isoleucine biosynthesis, pyruvate => valine / 2-oxobutanoate => isoleucine (module M00019, complete in this genome):
1. Pyruvate <=> (S)-2-Acetolactate. (S)-2-Acetolactate + CO2 <=> 2 Pyruvate (R00226, EC 2.2.1.6). Catalysed by acetolactate synthase I/II/III large subunit: GBF35_19055, GBF35_27980, GBF35_28390, GBF35_31670, GBF35_42865, GBF35_46520; acetolactate synthase I/III small subunit: ilvN (GBF35_42860).
2. (S)-2-Acetolactate <=> 3-Hydroxy-3-methyl-2-oxobutanoic acid (R05071, EC 1.1.1.86). Catalysed by ketol-acid reductoisomerase: GBF35_24910, ilvC (GBF35_42855).
3. 3-Hydroxy-3-methyl-2-oxobutanoic acid => (R)-2,3-Dihydroxy-3-methylbutanoate. (R)-2,3-Dihydroxy-3-methylbutanoate + NADP+ <=> 3-Hydroxy-3-methyl-2-oxobutanoic acid + NADPH + H+ (R04440, EC 1.1.1.86). Catalysed by ketol-acid reductoisomerase: GBF35_24910, ilvC.
Alternative to steps 2-3: (S)-2-Acetolactate => (R)-2,3-Dihydroxy-3-methylbutanoate. (R)-2,3-Dihydroxy-3-methylbutanoate + NADP+ <=> (S)-2-Acetolactate + NADPH + H+ (R04439, EC 1.1.1.86). Catalysed by ketol-acid reductoisomerase: GBF35_24910, ilvC.
4. (R)-2,3-Dihydroxy-3-methylbutanoate <=> 3-Methyl-2-oxobutanoic acid. (R)-2,3-Dihydroxy-3-methylbutanoate <=> 3-Methyl-2-oxobutanoic acid + H2O (R04441, EC 4.2.1.9). Catalysed by dihydroxy-acid dehydratase: ilvD (GBF35_39285), ilvD (GBF35_41350).
5. 3-Methyl-2-oxobutanoic acid <=> L-Valine. L-Valine + 2-Oxoglutarate <=> 3-Methyl-2-oxobutanoic acid + L-Glutamate (R01214, EC 2.6.1.42). Catalysed by branched-chain amino acid aminotransferase: GBF35_33950, GBF35_42740.
6. New starting compound: 2-Oxobutanoate <=> (S)-2-Aceto-2-hydroxybutanoate. Pyruvate + 2-Oxobutanoate <=> (S)-2-Aceto-2-hydroxybutanoate + CO2 (R08648, EC 2.2.1.6). Catalysed by acetolactate synthase I/II/III large subunit: GBF35_19055, GBF35_27980, GBF35_28390, GBF35_31670, GBF35_42865, GBF35_46520; acetolactate synthase I/III small subunit: ilvN.
7. (S)-2-Aceto-2-hydroxybutanoate <=> (R)-3-Hydroxy-3-methyl-2-oxopentanoate (R05069, EC 1.1.1.86). Catalysed by ketol-acid reductoisomerase: GBF35_24910, ilvC.
8. (R)-3-Hydroxy-3-methyl-2-oxopentanoate => (R)-2,3-Dihydroxy-3-methylpentanoate. (R)-2,3-Dihydroxy-3-methylpentanoate + NADP+ <=> (R)-3-Hydroxy-3-methyl-2-oxopentanoate + NADPH + H+ (R05068, EC 1.1.1.86). Catalysed by ketol-acid reductoisomerase: GBF35_24910, ilvC.
9. (R)-2,3-Dihydroxy-3-methylpentanoate <=> (S)-3-Methyl-2-oxopentanoic acid. (R)-2,3-Dihydroxy-3-methylpentanoate <=> (S)-3-Methyl-2-oxopentanoic acid + H2O (R05070, EC 4.2.1.9). Catalysed by dihydroxy-acid dehydratase: ilvD.
10. (S)-3-Methyl-2-oxopentanoic acid <=> L-Isoleucine. L-Isoleucine + 2-Oxoglutarate <=> (S)-3-Methyl-2-oxopentanoic acid + L-Glutamate (R02199, EC 2.6.1.42). Catalysed by branched-chain amino acid aminotransferase: GBF35_33950, GBF35_42740.

De novo purine biosynthesis, PRPP + glutamine => IMP (module M00048, complete in this genome):
1. 5-Phospho-alpha-D-ribose 1-diphosphate + L-Glutamine <=> 5-Phosphoribosylamine. 5-Phosphoribosylamine + Diphosphate + L-Glutamate <=> L-Glutamine + 5-Phospho-alpha-D-ribose 1-diphosphate + H2O (R01072, EC 2.4.2.14). Catalysed by amidophosphoribosyltransferase: GBF35_48110.
2. 5-Phosphoribosylamine <=> 5'-Phosphoribosylglycinamide. ATP + 5-Phosphoribosylamine + Glycine <=> ADP + Orthophosphate + 5'-Phosphoribosylglycinamide (R04144, EC 6.3.4.13). Catalysed by phosphoribosylamine---glycine ligase: purD (GBF35_01490).
3. 5'-Phosphoribosylglycinamide <=> 5'-Phosphoribosyl-N-formylglycinamide. 10-Formyltetrahydrofolate + 5'-Phosphoribosylglycinamide <=> Tetrahydrofolate + 5'-Phosphoribosyl-N-formylglycinamide (R04325, EC 2.1.2.2). Catalysed by phosphoribosylglycinamide formyltransferase 1: GBF35_05525.
4. 5'-Phosphoribosyl-N-formylglycinamide <=> 2-(Formamido)-N1-(5'-phosphoribosyl)acetamidine. ATP + 5'-Phosphoribosyl-N-formylglycinamide + L-Glutamine + H2O <=> ADP + Orthophosphate + 2-(Formamido)-N1-(5'-phosphoribosyl)acetamidine + L-Glutamate (R04463, EC 6.3.5.3). Catalysed by phosphoribosylformylglycinamidine synthase subunit PurS: purS (GBF35_48045); phosphoribosylformylglycinamidine synthase subunit PurQ / glutaminase: purQ (GBF35_48055); phosphoribosylformylglycinamidine synthase subunit PurL: purL (GBF35_48060).
5. 2-(Formamido)-N1-(5'-phosphoribosyl)acetamidine <=> Aminoimidazole ribotide. ATP + 2-(Formamido)-N1-(5'-phosphoribosyl)acetamidine <=> ADP + Orthophosphate + Aminoimidazole ribotide (R04208, EC 6.3.3.1). Catalysed by phosphoribosylformylglycinamidine cyclo-ligase: GBF35_48115.
6. Aminoimidazole ribotide <=> 5-Carboxyamino-1-(5-phospho-D-ribosyl)imidazole. ATP + Aminoimidazole ribotide + HCO3- <=> ADP + Orthophosphate + 5-Carboxyamino-1-(5-phospho-D-ribosyl)imidazole (R07404, EC 6.3.4.18). Catalysed by 5-(carboxyamino)imidazole ribonucleotide synthase: GBF35_06360.
7. 5-Carboxyamino-1-(5-phospho-D-ribosyl)imidazole <=> 1-(5-Phospho-D-ribosyl)-5-amino-4-imidazolecarboxylate (R07405, EC 5.4.99.18). Catalysed by 5-(carboxyamino)imidazole ribonucleotide mutase: purE (GBF35_06365).
8. 1-(5-Phospho-D-ribosyl)-5-amino-4-imidazolecarboxylate <=> 1-(5'-Phosphoribosyl)-5-amino-4-(N-succinocarboxamide)-imidazole. ATP + 1-(5-Phospho-D-ribosyl)-5-amino-4-imidazolecarboxylate + L-Aspartate <=> ADP + Orthophosphate + 1-(5'-Phosphoribosyl)-5-amino-4-(N-succinocarboxamide)-imidazole (R04591, EC 6.3.2.6). Catalysed by phosphoribosylaminoimidazole-succinocarboxamide synthase: GBF35_01485.
9. 1-(5'-Phosphoribosyl)-5-amino-4-(N-succinocarboxamide)-imidazole <=> 1-(5'-Phosphoribosyl)-5-amino-4-imidazolecarboxamide. 1-(5'-Phosphoribosyl)-5-amino-4-(N-succinocarboxamide)-imidazole <=> Fumarate + 1-(5'-Phosphoribosyl)-5-amino-4-imidazolecarboxamide (R04559, EC 4.3.2.2). Catalysed by adenylosuccinate lyase: GBF35_26550, purB (GBF35_30385).
10. 1-(5'-Phosphoribosyl)-5-amino-4-imidazolecarboxamide <=> 1-(5'-Phosphoribosyl)-5-formamido-4-imidazolecarboxamide. 10-Formyltetrahydrofolate + 1-(5'-Phosphoribosyl)-5-amino-4-imidazolecarboxamide <=> Tetrahydrofolate + 1-(5'-Phosphoribosyl)-5-formamido-4-imidazolecarboxamide (R04560, EC 2.1.2.3). Catalysed by phosphoribosylaminoimidazolecarboxamide formyltransferase / IMP cyclohydrolase: purH (GBF35_05530).
11. 1-(5'-Phosphoribosyl)-5-formamido-4-imidazolecarboxamide <=> IMP. IMP + H2O <=> 1-(5'-Phosphoribosyl)-5-formamido-4-imidazolecarboxamide (R01127, EC 3.5.4.10). Catalysed by phosphoribosylaminoimidazolecarboxamide formyltransferase / IMP cyclohydrolase: purH.

Histidine biosynthesis, PRPP => histidine (module M00026, complete in this genome):
1. 5-Phospho-alpha-D-ribose 1-diphosphate <=> 1-(5-Phospho-D-ribosyl)-ATP. 1-(5-Phospho-D-ribosyl)-ATP + Diphosphate <=> ATP + 5-Phospho-alpha-D-ribose 1-diphosphate (R01071, EC 2.4.2.17). Catalysed by ATP phosphoribosyltransferase: GBF35_32795.
2. 1-(5-Phospho-D-ribosyl)-ATP <=> Phosphoribosyl-AMP. 1-(5-Phospho-D-ribosyl)-ATP + H2O <=> Phosphoribosyl-AMP + Diphosphate (R04035, EC 3.6.1.31). Catalysed by phosphoribosyl-ATP pyrophosphohydrolase: GBF35_32800.
3. Phosphoribosyl-AMP <=> 5-(5-Phospho-D-ribosylaminoformimino)-1-(5-phosphoribosyl)-imidazole-4-carboxamide. Phosphoribosyl-AMP + H2O <=> 5-(5-Phospho-D-ribosylaminoformimino)-1-(5-phosphoribosyl)-imidazole-4-carboxamide (R04037, EC 3.5.4.19). Catalysed by phosphoribosyl-AMP cyclohydrolase: hisI (GBF35_18585).
4. 5-(5-Phospho-D-ribosylaminoformimino)-1-(5-phosphoribosyl)-imidazole-4-carboxamide <=> N-(5'-Phospho-D-1'-ribulosylformimino)-5-amino-1-(5''-phospho-D-ribosyl)-4-imidazolecarboxamide (R04640, EC 5.3.1.16). Catalysed by phosphoribosyl isomerase A: priA (GBF35_18530).
5. N-(5'-Phospho-D-1'-ribulosylformimino)-5-amino-1-(5''-phospho-D-ribosyl)-4-imidazolecarboxamide <=> D-erythro-1-(Imidazol-4-yl)glycerol 3-phosphate. N-(5'-Phospho-D-1'-ribulosylformimino)-5-amino-1-(5''-phospho-D-ribosyl)-4-imidazolecarboxamide + L-Glutamine <=> D-erythro-1-(Imidazol-4-yl)glycerol 3-phosphate + 1-(5'-Phosphoribosyl)-5-amino-4-imidazolecarboxamide + L-Glutamate (R04558, EC 4.3.2.10). Catalysed by imidazole glycerol-phosphate synthase subunit HisF: hisF (GBF35_18540); imidazole glycerol-phosphate synthase subunit HisH: hisH (GBF35_18520).
6. D-erythro-1-(Imidazol-4-yl)glycerol 3-phosphate <=> 3-(Imidazol-4-yl)-2-oxopropyl phosphate. D-erythro-1-(Imidazol-4-yl)glycerol 3-phosphate <=> 3-(Imidazol-4-yl)-2-oxopropyl phosphate + H2O (R03457, EC 4.2.1.19). Catalysed by imidazoleglycerol-phosphate dehydratase: hisB (GBF35_18515).
7. 3-(Imidazol-4-yl)-2-oxopropyl phosphate <=> L-Histidinol phosphate. L-Histidinol phosphate + 2-Oxoglutarate <=> 3-(Imidazol-4-yl)-2-oxopropyl phosphate + L-Glutamate (R03243, EC 2.6.1.9). Catalysed by histidinol-phosphate aminotransferase: hisC (GBF35_01395), GBF35_18510, hisC (GBF35_28400), hisC (GBF35_46530).
8. L-Histidinol phosphate <=> L-Histidinol. L-Histidinol phosphate + H2O <=> L-Histidinol + Orthophosphate (R03013, EC 3.1.3.15). Catalysed by histidinol-phosphatase (PHP family): GBF35_51225; histidinol-phosphatase: hisN (GBF35_43845).
9. L-Histidinol <=> L-Histidinal. L-Histidinol + NAD+ <=> L-Histidinal + NADH + H+ (R03012, EC 1.1.1.23). Catalysed by histidinol dehydrogenase: hisD (GBF35_18505).
10. L-Histidinal <=> L-Histidine. L-Histidinal + H2O + NAD+ <=> L-Histidine + NADH + H+ (R01163, EC 1.1.1.23). Catalysed by histidinol dehydrogenase: hisD.

Glycolysis (Embden-Meyerhof pathway), glucose => pyruvate (module M00001, complete in this genome):
1. alpha-D-Glucose <=> alpha-D-Glucose 6-phosphate. ATP + alpha-D-Glucose <=> ADP + alpha-D-Glucose 6-phosphate (R01786, EC 2.7.1.2). Catalysed by glucokinase: GBF35_20120; glucokinase: GBF35_05535, GBF35_17675, GBF35_35365, GBF35_37990, GBF35_44960.
2. alpha-D-Glucose 6-phosphate <=> D-Fructose 6-phosphate. Reaction R13199 (GBF35_21125, GBF35_33000, GBF35_06670), as in step 9 of module M00004.
3. D-Fructose 6-phosphate <=> D-Fructose 1,6-bisphosphate. ATP + D-Fructose 6-phosphate <=> ADP + D-Fructose 1,6-bisphosphate (R00756, EC 2.7.1.11). Catalysed by ATP-dependent phosphofructokinase / diphosphate-dependent phosphofructokinase: GBF35_17845.
4. D-Fructose 1,6-bisphosphate <=> Glycerone phosphate + D-Glyceraldehyde 3-phosphate (R01068, EC 4.1.2.13). Catalysed by fructose-bisphosphate aldolase, class II: fbaA (GBF35_01520), GBF35_05075.
5. Glycerone phosphate <=> D-Glyceraldehyde 3-phosphate. D-Glyceraldehyde 3-phosphate <=> Glycerone phosphate (R01015, EC 5.3.1.1). Catalysed by triosephosphate isomerase (TIM): GBF35_33105.
6. D-Glyceraldehyde 3-phosphate <=> 3-Phospho-D-glyceroyl phosphate. D-Glyceraldehyde 3-phosphate + Orthophosphate + NAD+ <=> 3-Phospho-D-glyceroyl phosphate + NADH + H+ (R01061, EC 1.2.1.12). Catalysed by glyceraldehyde 3-phosphate dehydrogenase (phosphorylating): gap (GBF35_22460), gap (GBF35_33115).
7. 3-Phospho-D-glyceroyl phosphate <=> 3-Phospho-D-glycerate. ATP + 3-Phospho-D-glycerate <=> ADP + 3-Phospho-D-glyceroyl phosphate (R01512, EC 2.7.2.3). Catalysed by phosphoglycerate kinase: pgk (GBF35_33110).
8. 3-Phospho-D-glycerate <=> 2-Phospho-D-glycerate. 2-Phospho-D-glycerate <=> 3-Phospho-D-glycerate (R01518, EC 5.4.2.11). Catalysed by 2,3-bisphosphoglycerate-dependent phosphoglycerate mutase: GBF35_04145; 2,3-bisphosphoglycerate-dependent phosphoglycerate mutase: GBF35_28255.
9. 2-Phospho-D-glycerate <=> Phosphoenolpyruvate. 2-Phospho-D-glycerate <=> Phosphoenolpyruvate + H2O (R00658, EC 4.2.1.11). Catalysed by enolase 1/2/3: GBF35_45125, GBF35_48850.
10. Phosphoenolpyruvate <=> Pyruvate. ATP + Pyruvate <=> ADP + Phosphoenolpyruvate (R00200, EC 2.7.1.40). Catalysed by pyruvate kinase: pyk (GBF35_18695).

Lysine biosynthesis, succinyl-DAP pathway, aspartate => lysine (module M00016, complete in this genome):
1. L-Aspartate <=> 4-Phospho-L-aspartate. ATP + L-Aspartate <=> ADP + 4-Phospho-L-aspartate (R00480, EC 2.7.2.4). Catalysed by aspartate kinase: GBF35_51150.
2. 4-Phospho-L-aspartate <=> L-Aspartate 4-semialdehyde. L-Aspartate 4-semialdehyde + Orthophosphate + NADP+ <=> 4-Phospho-L-aspartate + NADPH + H+ (R02291, EC 1.2.1.11). Catalysed by aspartate-semialdehyde dehydrogenase: GBF35_51145.
3. L-Aspartate 4-semialdehyde <=> (2S,4S)-4-Hydroxy-2,3,4,5-tetrahydrodipicolinate. L-Aspartate 4-semialdehyde + Pyruvate <=> (2S,4S)-4-Hydroxy-2,3,4,5-tetrahydrodipicolinate + H2O (R10147, EC 4.3.3.7). Catalysed by 4-hydroxy-tetrahydrodipicolinate synthase: dapA (GBF35_10695), GBF35_14815, GBF35_34500, GBF35_36350, GBF35_40495, GBF35_42080, GBF35_43400, GBF35_50990.
4. (2S,4S)-4-Hydroxy-2,3,4,5-tetrahydrodipicolinate <=> 2,3,4,5-Tetrahydrodipicolinate. 2,3,4,5-Tetrahydrodipicolinate + NAD+ + H2O <=> (2S,4S)-4-Hydroxy-2,3,4,5-tetrahydrodipicolinate + NADH + H+ (R04198, EC 1.17.1.8). Catalysed by 4-hydroxy-tetrahydrodipicolinate reductase: GBF35_10610. Alternatively: 2,3,4,5-Tetrahydrodipicolinate + NADP+ + H2O <=> (2S,4S)-4-Hydroxy-2,3,4,5-tetrahydrodipicolinate + NADPH + H+ (R04199, EC 1.17.1.8). Catalysed by 4-hydroxy-tetrahydrodipicolinate reductase: GBF35_10610.
5. 2,3,4,5-Tetrahydrodipicolinate <=> N-Succinyl-2-L-amino-6-oxoheptanedioate. Succinyl-CoA + 2,3,4,5-Tetrahydrodipicolinate + H2O <=> CoA + N-Succinyl-2-L-amino-6-oxoheptanedioate (R04365, EC 2.3.1.117). Catalysed by 2,3,4,5-tetrahydropyridine-2,6-dicarboxylate N-succinyltransferase: dapD (GBF35_18700), GBF35_44350.
6. N-Succinyl-2-L-amino-6-oxoheptanedioate <=> N-Succinyl-LL-2,6-diaminoheptanedioate. N-Succinyl-LL-2,6-diaminoheptanedioate + 2-Oxoglutarate <=> N-Succinyl-2-L-amino-6-oxoheptanedioate + L-Glutamate (R04475, EC 2.6.1.17). Catalysed by acetylornithine/N-succinyldiaminopimelate aminotransferase: GBF35_33340; N-succinyldiaminopimelate aminotransferase: GBF35_36255.
7. N-Succinyl-LL-2,6-diaminoheptanedioate <=> LL-2,6-Diaminoheptanedioate. N-Succinyl-LL-2,6-diaminoheptanedioate + H2O <=> Succinate + LL-2,6-Diaminoheptanedioate (R02734, EC 3.5.1.18). Catalysed by succinyl-diaminopimelate desuccinylase: GBF35_20945, GBF35_44345.
8. LL-2,6-Diaminoheptanedioate <=> meso-2,6-Diaminoheptanedioate (R02735, EC 5.1.1.7). Catalysed by diaminopimelate epimerase: GBF35_11075.
9. meso-2,6-Diaminoheptanedioate <=> L-Lysine. meso-2,6-Diaminoheptanedioate <=> L-Lysine + CO2 (R00451, EC 4.1.1.20). Catalysed by diaminopimelate decarboxylase: lysA (GBF35_08500), GBF35_44050.

Methionine biosynthesis, aspartate => homoserine => methionine (module M00017, complete in this genome):
1. L-Aspartate <=> 4-Phospho-L-aspartate. Reaction R00480 (GBF35_51150), as in step 1 of module M00016.
2. 4-Phospho-L-aspartate <=> L-Aspartate 4-semialdehyde. Reaction R02291 (GBF35_51145), as in step 2 of module M00016.
3. L-Aspartate 4-semialdehyde <=> L-Homoserine. L-Homoserine + NAD+ <=> L-Aspartate 4-semialdehyde + NADH + H+ (R01773, EC 1.1.1.3). Catalysed by homoserine dehydrogenase: GBF35_08505, GBF35_13375. Alternatively: L-Homoserine + NADP+ <=> L-Aspartate 4-semialdehyde + NADPH + H+ (R01775, EC 1.1.1.3). Catalysed by homoserine dehydrogenase: GBF35_08505, GBF35_13375.
4. L-Homoserine <=> O-Succinyl-L-homoserine. Succinyl-CoA + L-Homoserine <=> CoA + O-Succinyl-L-homoserine (R01777, EC 2.3.1.46). Catalysed by homoserine O-acetyltransferase/O-succinyltransferase: GBF35_17275.
5. O-Succinyl-L-homoserine <=> L-Cystathionine. O-Succinyl-L-homoserine + L-Cysteine <=> L-Cystathionine + Succinate (R03260, EC 2.5.1.48). Catalysed by cystathionine gamma-synthase: GBF35_45020.
6. From the product of step 3: L-Homoserine <=> O-Phospho-L-homoserine. ATP + L-Homoserine <=> ADP + O-Phospho-L-homoserine (R01771, EC 2.7.1.39). Catalysed by homoserine kinase: GBF35_08555; homoserine kinase type II: GBF35_27745.
7. O-Phospho-L-homoserine <=> L-Cystathionine. Reaction R13363. No gene is listed for this step.
8. L-Cystathionine <=> L-Homocysteine. L-Cystathionine + H2O <=> L-Homocysteine + Ammonia + Pyruvate (R01286, EC 4.4.1.13). Catalysed by cysteine-S-conjugate beta-lyase: GBF35_38475.
9. L-Homocysteine <=> L-Methionine. 5-Methyltetrahydrofolate + L-Homocysteine <=> Tetrahydrofolate + L-Methionine (R00946, EC 2.1.1.13). Catalysed by 5-methyltetrahydrofolate--homocysteine methyltransferase: metH (GBF35_32235). Alternatively: 5-Methyltetrahydropteroyltri-L-glutamate + L-Homocysteine <=> Tetrahydropteroyltri-L-glutamate + L-Methionine (R04405, EC 2.1.1.14). Catalysed by 5-methyltetrahydropteroyltriglutamate--homocysteine methyltransferase: metE (GBF35_10430).

Cobalamin biosynthesis, cobyrinate a,c-diamide => cobalamin (module M00122, complete in this genome):
1. Cob(II)yrinate a,c diamide <=> Adenosyl cobyrinate a,c diamide. 2 ATP + 2 Cob(II)yrinate a,c diamide + [Reduced NADPH---hemoprotein reductase] <=> 2 Triphosphate + 2 Adenosyl cobyrinate a,c diamide + [Oxidized NADPH---hemoprotein reductase] (R12184, EC 2.5.1.17). Catalysed by cob(I)alamin adenosyltransferase: GBF35_08670.
2. Adenosyl cobyrinate a,c diamide <=> Adenosyl cobyrinate hexaamide. Adenosyl cobyrinate a,c diamide + 4 L-Glutamine + 4 ATP + 4 H2O <=> Adenosyl cobyrinate hexaamide + 4 L-Glutamate + 4 Orthophosphate + 4 ADP (R05225, EC 6.3.5.10). Catalysed by adenosylcobyric acid synthase: GBF35_39665.
3. Adenosyl cobyrinate hexaamide <=> Adenosyl cobinamide. ATP + Adenosyl cobyrinate hexaamide + (R)-1-Aminopropan-2-ol <=> ADP + Orthophosphate + Adenosyl cobinamide (R07302, EC 6.3.1.10). Catalysed by adenosylcobinamide-phosphate synthase: GBF35_41205.
4. Adenosyl cobinamide <=> Adenosyl cobinamide phosphate. Adenosyl cobinamide + ATP <=> Adenosyl cobinamide phosphate + ADP (R05221, EC 2.7.1.156). Catalysed by adenosylcobinamide kinase / adenosylcobinamide-phosphate guanylyltransferase: GBF35_17205. Alternatively: Adenosyl cobinamide + GTP <=> Adenosyl cobinamide phosphate + GDP (R06558, EC 2.7.1.156). Catalysed by adenosylcobinamide kinase / adenosylcobinamide-phosphate guanylyltransferase: GBF35_17205.
Alternative to steps 3-4: Adenosyl cobyrinate hexaamide <=> Adenosyl cobinamide phosphate. Adenosyl cobyrinate hexaamide + D-1-Aminopropan-2-ol O-phosphate + ATP <=> Adenosyl cobinamide phosphate + ADP + Orthophosphate (R06529, EC 6.3.1.10). Catalysed by adenosylcobinamide-phosphate synthase: GBF35_41205.
5. Adenosyl cobinamide phosphate <=> Adenosine-GDP-cobinamide. Adenosyl cobinamide phosphate + GTP <=> Adenosine-GDP-cobinamide + Diphosphate (R05222, EC 2.7.7.62). Catalysed by adenosylcobinamide kinase / adenosylcobinamide-phosphate guanylyltransferase: GBF35_17205.
6. New starting compound: Dimethylbenzimidazole <=> N1-(5-Phospho-alpha-D-ribosyl)-5,6-dimethylbenzimidazole. Nicotinate D-ribonucleotide + Dimethylbenzimidazole <=> Nicotinate + N1-(5-Phospho-alpha-D-ribosyl)-5,6-dimethylbenzimidazole + H+ (R04148, EC 2.4.2.21). Catalysed by nicotinate-nucleotide--dimethylbenzimidazole phosphoribosyltransferase: cobT (GBF35_39515).
7. N1-(5-Phospho-alpha-D-ribosyl)-5,6-dimethylbenzimidazole <=> alpha-Ribazole. N1-(5-Phospho-alpha-D-ribosyl)-5,6-dimethylbenzimidazole + H2O <=> alpha-Ribazole + Orthophosphate (R04594, EC 3.1.3.73). Catalysed by ribonuclease H / adenosylcobalamin/alpha-ribazole phosphatase: GBF35_37565.
8. Adenosine-GDP-cobinamide + alpha-Ribazole <=> Cobamide coenzyme. Cobamide coenzyme + GMP <=> Adenosine-GDP-cobinamide + alpha-Ribazole (R05223, EC 2.7.8.26). Catalysed by adenosylcobinamide-GDP ribazoletransferase: GBF35_17195.

Leucine degradation, leucine => acetoacetate + acetyl-CoA (module M00036, complete in this genome):
1. L-Leucine <=> 4-Methyl-2-oxopentanoate. L-Leucine + 2-Oxoglutarate <=> 4-Methyl-2-oxopentanoate + L-Glutamate (R01090, EC 2.6.1.42). Catalysed by branched-chain amino acid aminotransferase: GBF35_33950, GBF35_42740.
2. 4-Methyl-2-oxopentanoate + Enzyme N6-(lipoyl)lysine => [Dihydrolipoyllysine-residue (2-methylpropanoyl)transferase] S-(3-methylbutanoyl)dihydrolipoyllysine. 4-Methyl-2-oxopentanoate + Thiamin diphosphate <=> 3-Methyl-1-hydroxybutyl-ThPP + CO2 (R07601, EC 1.2.4.4). Catalysed by 2-oxoisovalerate dehydrogenase E1 component subunit alpha: pdhA (GBF35_48040); 2-oxoisovalerate dehydrogenase E1 component subunit beta: GBF35_48035; 2-oxoisovalerate dehydrogenase E1 component: GBF35_35720. Then: 3-Methyl-1-hydroxybutyl-ThPP + Enzyme N6-(lipoyl)lysine <=> [Dihydrolipoyllysine-residue (2-methylpropanoyl)transferase] S-(3-methylbutanoyl)dihydrolipoyllysine + Thiamin diphosphate (R07602, EC 1.2.4.4). Catalysed by 2-oxoisovalerate dehydrogenase E1 component subunit alpha: pdhA; 2-oxoisovalerate dehydrogenase E1 component subunit beta: GBF35_48035; 2-oxoisovalerate dehydrogenase E1 component: GBF35_35720.
3. [Dihydrolipoyllysine-residue (2-methylpropanoyl)transferase] S-(3-methylbutanoyl)dihydrolipoyllysine <=> 3-Methylbutanoyl-CoA + Enzyme N6-(dihydrolipoyl)lysine. 3-Methylbutanoyl-CoA + Enzyme N6-(dihydrolipoyl)lysine <=> CoA + [Dihydrolipoyllysine-residue (2-methylpropanoyl)transferase] S-(3-methylbutanoyl)dihydrolipoyllysine (R04097, EC 2.3.1.168). Catalysed by 2-oxoisovalerate dehydrogenase E2 component (dihydrolipoyl transacylase): GBF35_48030.
4. Enzyme N6-(dihydrolipoyl)lysine <=> Enzyme N6-(lipoyl)lysine. Reaction R07618 (lpdA), as in step 6 of module M00009.
5. From the product of step 3: 3-Methylbutanoyl-CoA <=> 3-Methylcrotonyl-CoA. 3-Methylbutanoyl-CoA + FAD <=> 3-Methylcrotonyl-CoA + FADH2 (R04095, EC 1.3.8.7). Catalysed by acyl-CoA dehydrogenase: GBF35_07895, GBF35_39445, GBF35_39890, GBF35_41930.
6. 3-Methylcrotonyl-CoA <=> 3-Methylglutaconyl-CoA. ATP + 3-Methylcrotonyl-CoA + HCO3- <=> ADP + Orthophosphate + 3-Methylglutaconyl-CoA (R04138, EC 6.4.1.4). Catalysed by 3-methylcrotonyl-CoA carboxylase alpha subunit: GBF35_35700; 3-methylcrotonyl-CoA carboxylase beta subunit: GBF35_35705.
7. 3-Methylglutaconyl-CoA <=> (S)-3-Hydroxy-3-methylglutaryl-CoA. (S)-3-Hydroxy-3-methylglutaryl-CoA <=> 3-Methylglutaconyl-CoA + H2O (R02085, EC 4.2.1.18). Catalysed by methylglutaconyl-CoA hydratase: GBF35_35590.
8. (S)-3-Hydroxy-3-methylglutaryl-CoA <=> Acetoacetate. (S)-3-Hydroxy-3-methylglutaryl-CoA <=> Acetyl-CoA + Acetoacetate (R01360, EC 4.1.3.4). Catalysed by hydroxymethylglutaryl-CoA lyase: GBF35_35695.

Gluconeogenesis, oxaloacetate => fructose-6P (module M00003, complete in this genome):
1. Oxaloacetate <=> Phosphoenolpyruvate. GTP + Oxaloacetate <=> GDP + Phosphoenolpyruvate + CO2 (R00431, EC 4.1.1.32). Catalysed by phosphoenolpyruvate carboxykinase (GTP): GBF35_44880. Alternatively: ITP + Oxaloacetate <=> IDP + Phosphoenolpyruvate + CO2 (R00726, EC 4.1.1.32). Catalysed by phosphoenolpyruvate carboxykinase (GTP): GBF35_44880.
2. Phosphoenolpyruvate <=> 2-Phospho-D-glycerate. Reaction R00658 (GBF35_45125, GBF35_48850), as in step 9 of module M00001.
3. 2-Phospho-D-glycerate <=> 3-Phospho-D-glycerate. Reaction R01518 (GBF35_04145, GBF35_28255), as in step 8 of module M00001.
4. 3-Phospho-D-glycerate <=> 3-Phospho-D-glyceroyl phosphate. Reaction R01512 (pgk), as in step 7 of module M00001.
5. 3-Phospho-D-glyceroyl phosphate <=> D-Glyceraldehyde 3-phosphate. Reaction R01061 (gap), as in step 6 of module M00001.
6. D-Glyceraldehyde 3-phosphate <=> Glycerone phosphate. Reaction R01015 (GBF35_33105), as in step 5 of module M00001.
7. Glycerone phosphate + D-Glyceraldehyde 3-phosphate <=> D-Fructose 1,6-bisphosphate. Reaction R01068 (fbaA, GBF35_05075), as in step 4 of module M00001.
8. D-Fructose 1,6-bisphosphate <=> D-Fructose 6-phosphate. D-Fructose 1,6-bisphosphate + H2O <=> D-Fructose 6-phosphate + Orthophosphate (R00762, EC 3.1.3.11). Catalysed by fructose-1,6-bisphosphatase II: glpX (GBF35_44710).

Heme biosynthesis, bacteria, glutamyl-tRNA => coproporphyrin III => heme (module M00926, complete in this genome):
1. L-Glutamyl-tRNA(Glu) <=> (S)-4-Amino-5-oxopentanoate. L-Glutamyl-tRNA(Glu) + NADPH + H+ <=> (S)-4-Amino-5-oxopentanoate + tRNA(Glu) + NADP+ (R04109, EC 1.2.1.70). Catalysed by glutamyl-tRNA reductase: GBF35_02360.
2. (S)-4-Amino-5-oxopentanoate <=> 5-Aminolevulinate. 5-Aminolevulinate <=> (S)-4-Amino-5-oxopentanoate (R02272, EC 5.4.3.8). Catalysed by glutamate-1-semialdehyde 2,1-aminomutase: GBF35_01455, hemL (GBF35_02385), GBF35_41775.
3. 5-Aminolevulinate <=> Porphobilinogen. 2 5-Aminolevulinate <=> Porphobilinogen + 2 H2O (R00036, EC 4.2.1.24). Catalysed by porphobilinogen synthase: hemB (GBF35_02375).
4. Porphobilinogen <=> Hydroxymethylbilane. 4 Porphobilinogen + H2O <=> Hydroxymethylbilane + 4 Ammonia (R00084, EC 2.5.1.61). Catalysed by hydroxymethylbilane synthase: hemC (GBF35_02365).
5. Hydroxymethylbilane <=> Uroporphyrinogen III. Hydroxymethylbilane <=> Uroporphyrinogen III + H2O (R03165, EC 4.2.1.75). Catalysed by uroporphyrinogen-III synthase: GBF35_32320; uroporphyrinogen III methyltransferase / synthase: GBF35_02370.
